One subsystem of AOryzifermentans (Anna-cell/mimeco), a genome-scale metabolic model of an organism or community that the file does not name: 28 reactions and 9 genes.

1. (S)-Malate:oxygen oxidoreductase, EC 1.1.5.4, 1.1.3.3
   O2 + L-Malate => H2O2 + Oxaloacetate  (cytosol)
   Genes: WP_089179912.1
   KEGG R00360; MetaNetX MNXR101715

2. acetyl-CoA:oxaloacetate C-acetyltransferase (thioester-hydrolysing), EC 2.3.3.3, 2.3.3.16, 2.3.3.1, 4.1.3.7
   H2O + Acetyl-CoA + Oxaloacetate => H+ + CoA + Citrate  (cytosol)
   Genes: WP_035351757.1 or WP_089178555.1
   KEGG R00351; MetaNetX MNXR96920

3. citrate hydroxymutase, EC 4.2.1.3, 4.2.1.4
   Citrate <=> Isocitrate  (cytosol)
   KEGG R01324; MetaNetX MNXR95384

4. Isocitrate:NADP+ oxidoreductase (decarboxylating), EC 1.1.1.42
   NADP + Isocitrate => CO2 + 2-Oxoglutarate + NADPH  (cytosol)
   Genes: WP_063353682.1
   KEGG R00267; MetaNetX MNXR100781

5. 2-oxoglutarate synthase, EC 1.2.7.3, 1.2.7.9
   H+ + CO2 + Succinyl-CoA + 2 Reducedferredoxin <=> 2-Oxoglutarate + CoA + 2 Oxidizedferredoxin  (cytosol)

6. Isocitrate:NADP+ oxidoreductase (decarboxylating), EC 1.1.1.42
   NADP + Isocitrate <=> H+ + NADPH + Oxalosuccinate  (cytosol)
   Genes: WP_063353682.1
   KEGG R01899; MetaNetX MNXR105340

7. oxalosuccinate carboxy-lyase (2-oxoglutarate-forming), EC 1.1.1.42
   H+ + Oxalosuccinate => CO2 + 2-Oxoglutarate  (cytosol)
   Genes: WP_063353682.1
   KEGG R00268; MetaNetX MNXR105305

8. Isocitrate:NADP+ oxidoreductase, EC 1.1.1.42
   NADP + D-threo-Isocitric acid <=> H+ + NADPH + Oxalosuccinate  (cytosol)
   Genes: WP_063353682.1

9. Isocitrate:NADP+ oxidoreductase, EC 1.1.1.42
   NADP + D-erythro-Isocitric acid <=> H+ + NADPH + Oxalosuccinate  (cytosol)
   Genes: WP_063353682.1

10. isocitrate hydro-lyase (cis-aconitate-forming), EC 4.2.1.3, 4.2.1.4
   Isocitrate <=> H2O + cis-Aconitate  (cytosol)
   KEGG R01900; MetaNetX MNXR95387

11. citrate hydro-lyase (cis-aconitate-forming), EC 4.2.1.3, 4.2.1.4
   Citrate <=> H2O + cis-Aconitate  (cytosol)
   KEGG R01325; MetaNetX MNXR95386

12. isocitrate hydro-lyase (cis-aconitate-forming), EC 4.2.1.3, 4.2.1.4
   D-threo-Isocitric acid <=> H2O + cis-Aconitate  (cytosol)

13. isocitrate hydro-lyase (cis-aconitate-forming), EC 4.2.1.3, 4.2.1.4
   D-erythro-Isocitric acid <=> H2O + cis-Aconitate  (cytosol)

14. citrate hydroxymutase, EC 4.2.1.3, 4.2.1.4
   Citrate <=> D-threo-Isocitric acid  (cytosol)

15. Isocitrate:NADP+ oxidoreductase (decarboxylating), EC 1.1.1.42
   NADP + D-threo-Isocitric acid => CO2 + 2-Oxoglutarate + NADPH  (cytosol)
   Genes: WP_063353682.1

16. citrate hydroxymutase, EC 4.2.1.3, 4.2.1.4
   Citrate <=> D-erythro-Isocitric acid  (cytosol)

17. Isocitrate:NADP+ oxidoreductase (decarboxylating), EC 1.1.1.42
   NADP + D-erythro-Isocitric acid => CO2 + 2-Oxoglutarate + NADPH  (cytosol)
   Genes: WP_063353682.1

18. (S)-malate hydro-lyase (fumarate-forming), EC 4.2.1.2
   L-Malate <=> H2O + Fumarate  (cytosol)
   Genes: WP_035350750.1
   KEGG R01082; MetaNetX MNXR99705

19. fumarate reductase, EC 1.3.5.1
   Fumarate + Menaquinol 8 => Succinate + Menaquinone 8  (cytosol)
   Genes: WP_063353254.1

20. fumarate reductase complex (i.e. FRD, involved in anaerobic respiration, repressed in aerobic respiration), EC 1.3.5.1
   Succinate + Ubiquinone-8 => Fumarate + Ubiquinol-8  (cytosol)
   Genes: WP_006116624.1 or WP_063353254.1

21. fumarate reductase, EC 1.3.5.1
   Fumarate + 2-Demethylmenaquinol 8 => Succinate + 2-Demethylmenaquinone 8  (cytosol)
   Genes: WP_063353254.1

22. Succinic dehydrogenase, EC 1.3.5.1
   Succinate + Ubiquinone-6 => Fumarate + Ubiquinol-6  (cytosol)
   Genes: WP_006116624.1 or WP_063353254.1

23. succinate dehydrogenase (menaquinol 7:0 proton), EC 1.3.5.1
   Fumarate [cytosol] + mql7 [extracellular space] <=> Succinate [cytosol] + Menaquinone 7 [extracellular space]
   Genes: WP_063353254.1

24. RXN-8807, EC 2.8.3.18
   Acetyl-CoA + Succinate <=> Acetate + Succinyl-CoA  (cytosol)
   Genes: WP_006115151.1 or WP_089179442.1

25. succinate dehydrogenase (methylmenaquinol 7: 0proton), EC 1.3.5.1
   Fumarate [cytosol] + methymenaquinol 7 [extracellular space] => Succinate [cytosol] + methylmenaquinone 7 [extracellular space]
   Genes: WP_063353254.1

26. Malate dehydrogenase (menaquinone 8 as acceptor), EC 1.1.5.4, 1.1.3.3
   L-Malate + Menaquinone 8 => Oxaloacetate + Menaquinol 8  (cytosol)
   Genes: WP_089179912.1

27. FAD-dependent malate dehydrogenase, EC 1.1.5.4, 1.1.3.3
   L-Malate + Ubiquinone-8 => Oxaloacetate + Ubiquinol-8  (cytosol)
   Genes: WP_089179912.1

28. MDH4, EC 1.1.5.4, 1.1.3.3
   L-Malate + Menaquinone6 => Oxaloacetate + Menaquinol6  (cytosol)
   Genes: WP_089179912.1

Genes: WP_063353682.1, WP_035351757.1, WP_089178555.1, WP_089179912.1, WP_035350750.1, WP_063353254.1, WP_006116624.1, WP_006115151.1, WP_089179442.1

Subsystem: TCA cycle VII (acetate-producers)